# DNA replication - Candidatus Carsonella ruddii PV
KEGG pathway crp03030
Organism: Candidatus Carsonella ruddii PV (Prokaryotes > Bacteria > other Gammaproteobacteria > Carsonella)
Projected from a reference pathway through KEGG orthologs, so not all of it need apply to this organism.
Class: Genetic Information Processing > Replication and repair

[Genes]
- CRP_087: DNA polymerase III epsilon subunit [K02342; EC 2.7.7.7]
- CRP_023: DNA polymerase III alpha subunit [K02337; EC 2.7.7.7]
- CRP_055: putative replicative DNA helicase [K02314; EC 5.6.2.3]
